One subsystem of 40091.23 (emmamglass/PATHGENN), a genome-scale metabolic model of Helcococcus kunzii: 13 reactions and 15 genes.
The model file names no subsystems; reactions are grouped by the subsystem or pathway that their identifiers have in BiGG, VMH, KEGG or MetaCyc, so a group may be only a fragment of its pathway.
The model names genes by KEGG entries, such as cia:BEN51_09085. These are probably homologs, not this organism's own genes.

1. ARGINASE-RXN, EC 3.5.3.1
   L-Arginine + H2O <=> Ornithine + Urea  (cytosol)
   Genes: cia:BEN51_09085

2. 1-pyrroline-5-carboxylate reductase, EC 1.5.1.2
   L-Proline + NADP <=> 1-Pyrroline-5-carboxylate + NADPH + 2 H+  (cytosol)
   Genes: fpla:A4U99_07255

3. 1-pyrroline-5-carboxylate reductase, EC 1.5.1.2
   NAD + L-Proline <=> NADH + 2 H+ + 1-Pyrroline-5-carboxylate  (cytosol)
   Genes: fpla:A4U99_07255

4. HPROa, EC 1.5.1.2
   trans-4-Hydroxy-L-proline + NAD <=> 3-Hydroxy-L-1-pyrroline-5-carboxylate + NADH + 2 H+  (cytosol)
   Genes: fpla:A4U99_07255

5. L-hydroxyproline dehydrogenase (NADP), EC 1.5.1.2
   NADP + trans-4-Hydroxy-L-proline <=> NADPH + 2 H+ + 3-Hydroxy-L-1-pyrroline-5-carboxylate  (cytosol)
   Genes: fpla:A4U99_07255

6. Acetyl-Coa:Putrescine N-Acetyltransferase, EC 2.3.1.57
   Putrescine + Acetyl-CoA => N-Acetylputrescine + CoA + H+  (cytosol)
   Genes: bamb:BAPNAU_0530 or bti:BTG_09840 or apr:Apre_0536 or nac:AQV86_03820 or bmh:BMWSH_1504 or jeh:EJN90_03035

7. N4-Acetylaminobutanal:NAD+ oxidoreductase, EC 1.2.1.3
   N4-Acetylaminobutanal + H2O + NAD <=> 4-Acetamidobutanoate + NADH + 2 H+  (cytosol)
   Genes: dho:Dia5BBH33_02840

8. 4-Aminobutyraldehyde:NAD+ oxidoreductase, EC 1.2.1.3
   4-Aminobutanal + H2O + NADP <=> GABA + NADPH + 2 H+  (cytosol)
   Genes: dho:Dia5BBH33_02840

9. 1-pyrroline dehydrogenase, EC 1.2.1.-, 1.2.1.19, 1.2.1.3
   H2O + NAD + 4-Aminobutanal <=> NADH + 2 H+ + GABA  (cytosol)
   Genes: dho:Dia5BBH33_02840

10. 4-Guanidinobutanamide amidohydrolase, EC 3.5.1.4
   4-Guanidinobutanamide + H2O => 4-Guanidinobutanoate + NH3  (cytosol)
   Genes: vei:Veis_0353 or lagg:B0E33_10030

11. Amino-Acid N-Acetyltransferase, EC 2.3.1.1
   Acetyl-CoA + L-Glutamate => N-Acetyl-L-glutamate + CoA + H+  (cytosol)
   Genes: mpc:Mar181_1086 or ade:Adeh_1022

12. Proline Racemase, EC 5.1.1.4
   L-Proline => D-Proline  (cytosol)
   Genes: hdi:HDIA_0807

13. Urea-1-carboxylate amidohydrolase, EC 3.5.1.54
   Allophanate + H2O + 3 H+ => 2 CO2 + 2 NH3  (cytosol)
   Genes: ndp:E2C04_14660

Subsystem: Arginine and proline metabolism